A KEGG organism pathway
Organism: Parasphingorhabdus cellanae (Prokaryotes > Bacteria > Alphaproteobacteria > Parasphingorhabdus)
Genes are placed on KEGG's reference pathway by orthology. The organism may not use every step.
Only part of this genome's gene assignments is listed here. (part 1 of 2)

Reaction sequence 1 (genes listed for only part of it)
1) GTP => Formamidopyrimidine nucleoside triphosphate. GTP + H2O <=> Formamidopyrimidine nucleoside triphosphate (R00428, EC 3.5.4.16). Catalysed by GTP cyclohydrolase IA: folE (J4G78_01995).
2) Formamidopyrimidine nucleoside triphosphate => 2,5-Diaminopyrimidine nucleoside triphosphate. Formamidopyrimidine nucleoside triphosphate + H2O <=> 2,5-Diaminopyrimidine nucleoside triphosphate + Formate (R05046, EC 3.5.4.16). Catalysed by GTP cyclohydrolase IA: folE.
3) 2,5-Diaminopyrimidine nucleoside triphosphate <=> 2,5-Diamino-6-(5'-triphosphoryl-3',4'-trihydroxy-2'-oxopentyl)-amino-4-oxopyrimidine (R05048, EC 3.5.4.16). Catalysed by GTP cyclohydrolase IA: folE.
4) 2,5-Diamino-6-(5'-triphosphoryl-3',4'-trihydroxy-2'-oxopentyl)-amino-4-oxopyrimidine => 7,8-Dihydroneopterin 3'-triphosphate. 7,8-Dihydroneopterin 3'-triphosphate + H2O <=> 2,5-Diamino-6-(5'-triphosphoryl-3',4'-trihydroxy-2'-oxopentyl)-amino-4-oxopyrimidine (R04639, EC 3.5.4.16). Catalysed by GTP cyclohydrolase IA: folE.
5) 7,8-Dihydroneopterin 3'-triphosphate => Dihydroneopterin phosphate. Reaction R04638.
6) Dihydroneopterin phosphate => 7,8-Dihydroneopterin. Reaction R04621.
* Alternative to steps 5-6: 7,8-Dihydroneopterin 3'-triphosphate => 7,8-Dihydroneopterin. 7,8-Dihydroneopterin 3'-triphosphate + 3 H2O <=> 7,8-Dihydroneopterin + 3 Orthophosphate (R04620, EC 3.1.3.1). Catalysed by alkaline phosphatase D: J4G78_04820, J4G78_16440.
7) 7,8-Dihydroneopterin => 6-(Hydroxymethyl)-7,8-dihydropterin. 7,8-Dihydroneopterin <=> Glycolaldehyde + 6-(Hydroxymethyl)-7,8-dihydropterin (R03504, EC 4.1.2.25). Catalysed by 7,8-dihydroneopterin aldolase/epimerase/oxygenase: J4G78_14015.
8) 6-(Hydroxymethyl)-7,8-dihydropterin => 6-Hydroxymethyl-7,8-dihydropterin diphosphate. ATP + 6-(Hydroxymethyl)-7,8-dihydropterin <=> AMP + 6-Hydroxymethyl-7,8-dihydropterin diphosphate (R03503, EC 2.7.6.3). Catalysed by 2-amino-4-hydroxy-6-hydroxymethyldihydropteridine diphosphokinase: folK (J4G78_04260).
9) From the product of step 7: 6-(Hydroxymethyl)-7,8-dihydropterin => Dihydropteroate. 6-(Hydroxymethyl)-7,8-dihydropterin + 4-Aminobenzoate <=> Dihydropteroate + H2O (R03066, EC 2.5.1.15). Catalysed by dihydropteroate synthase: folP (J4G78_03225).
10) From the product of step 8: 6-Hydroxymethyl-7,8-dihydropterin diphosphate => Dihydropteroate. 6-Hydroxymethyl-7,8-dihydropterin diphosphate + 4-Aminobenzoate <=> Diphosphate + Dihydropteroate (R03067, EC 2.5.1.15). Catalysed by dihydropteroate synthase: folP.
11) Dihydropteroate => Dihydrofolate. ATP + Dihydropteroate + L-Glutamate <=> ADP + Orthophosphate + Dihydrofolate (R02237, EC 6.3.2.12, 6.3.2.17). Catalysed by dihydrofolate synthase / folylpolyglutamate synthase: J4G78_17780.
12) Dihydrofolate <=> Tetrahydrofolate. Tetrahydrofolate + NAD+ <=> Dihydrofolate + NADH + H+ (R00936, EC 1.5.1.3). Catalysed by dihydrofolate reductase: J4G78_09565. Alternatively: Tetrahydrofolate + NADP+ <=> Dihydrofolate + NADPH + H+ (R00939, EC 1.5.1.3). Catalysed by dihydrofolate reductase: J4G78_09565.

Reaction sequence 2
1) UMP <=> UDP. ATP + UMP <=> ADP + UDP (R00158, EC 2.7.4.22). Catalysed by uridylate kinase: J4G78_17360.
2) UDP <=> UTP. ATP + UDP <=> ADP + UTP (R00156, EC 2.7.4.6). Catalysed by nucleoside-diphosphate kinase: ndk (J4G78_04430).
3) UTP => CTP. ATP + UTP + Ammonia <=> ADP + Orthophosphate + CTP (R00571, EC 6.3.4.2). Catalysed by CTP synthase: J4G78_00355. Alternatively: ATP + UTP + L-Glutamine + H2O <=> ADP + Orthophosphate + CTP + L-Glutamate (R00573, EC 6.3.4.2). Catalysed by CTP synthase: J4G78_00355.
4) CTP <=> CDP. ATP + CDP <=> ADP + CTP (R00570, EC 2.7.4.6). Catalysed by nucleoside-diphosphate kinase: ndk.

Reaction sequence 3
1) L-Aspartate => Iminoaspartate. L-Aspartate + Oxygen <=> Iminoaspartate + Hydrogen peroxide (R00481, EC 1.4.3.16). Catalysed by L-aspartate oxidase: nadB (J4G78_05200).
2) Iminoaspartate => Quinolinate. Quinolinate + 2 H2O + Orthophosphate <=> Iminoaspartate + Glycerone phosphate (R04292, EC 2.5.1.72). Catalysed by quinolinate synthase: nadA (J4G78_06115).
3) Quinolinate => Nicotinate D-ribonucleotide. Nicotinate D-ribonucleotide + Diphosphate + CO2 <=> Quinolinate + 5-Phospho-alpha-D-ribose 1-diphosphate (R03348, EC 2.4.2.19). Catalysed by nicotinate-nucleotide pyrophosphorylase (carboxylating): nadC (J4G78_06105).
4) Nicotinate D-ribonucleotide => Deamino-NAD+. ATP + Nicotinate D-ribonucleotide <=> Diphosphate + Deamino-NAD+ (R03005, EC 2.7.7.18). Catalysed by nicotinate-nucleotide adenylyltransferase: J4G78_10210.
5) Deamino-NAD+ => NAD+. ATP + Deamino-NAD+ + Ammonia <=> AMP + Diphosphate + NAD+ (R00189, EC 6.3.1.5). Catalysed by NAD+ synthase: J4G78_11265.

Reaction sequence 4
1) Pantothenate => D-4'-Phosphopantothenate. ATP + Pantothenate <=> ADP + D-4'-Phosphopantothenate (R03018, EC 2.7.1.33). Catalysed by type III pantothenate kinase: J4G78_00200.
2) D-4'-Phosphopantothenate => (R)-4'-Phosphopantothenoyl-L-cysteine. CTP + D-4'-Phosphopantothenate + L-Cysteine <=> CMP + Diphosphate + (R)-4'-Phosphopantothenoyl-L-cysteine (R04231, EC 6.3.2.5). Catalysed by phosphopantothenoylcysteine decarboxylase / phosphopantothenate---cysteine ligase: J4G78_13755.
3) (R)-4'-Phosphopantothenoyl-L-cysteine => Pantetheine 4'-phosphate. (R)-4'-Phosphopantothenoyl-L-cysteine <=> Pantetheine 4'-phosphate + CO2 (R03269, EC 4.1.1.36). Catalysed by phosphopantothenoylcysteine decarboxylase / phosphopantothenate---cysteine ligase: J4G78_13755.
4) Pantetheine 4'-phosphate => Dephospho-CoA. ATP + Pantetheine 4'-phosphate <=> Diphosphate + Dephospho-CoA (R03035, EC 2.7.7.3). Catalysed by pantetheine-phosphate adenylyltransferase: coaD (J4G78_16200).
5) Dephospho-CoA => CoA. ATP + Dephospho-CoA <=> ADP + CoA (R00130, EC 2.7.1.24). Catalysed by dephospho-CoA kinase: J4G78_10790.

Reaction sequence 5
1) Pimeloyl-[acyl-carrier protein] => 8-Amino-7-oxononanoate. Pimeloyl-[acyl-carrier protein] + L-Alanine <=> 8-Amino-7-oxononanoate + Acyl-carrier protein + CO2 (R10124, EC 2.3.1.47). Catalysed by 8-amino-7-oxononanoate synthase: J4G78_10915, J4G78_16315.
2) New starting compound: Pimeloyl-CoA => 8-Amino-7-oxononanoate. Pimeloyl-CoA + L-Alanine <=> 8-Amino-7-oxononanoate + CoA + CO2 (R03210, EC 2.3.1.47). Catalysed by 8-amino-7-oxononanoate synthase: J4G78_10915, J4G78_16315.
3) 8-Amino-7-oxononanoate => 7,8-Diaminononanoate. S-Adenosyl-L-methionine + 8-Amino-7-oxononanoate <=> S-Adenosyl-4-methylthio-2-oxobutanoate + 7,8-Diaminononanoate (R03231, EC 2.6.1.62). Catalysed by adenosylmethionine---8-amino-7-oxononanoate aminotransferase: J4G78_10905.
4) 7,8-Diaminononanoate => Dethiobiotin. ATP + 7,8-Diaminononanoate + CO2 <=> ADP + Orthophosphate + Dethiobiotin (R03182, EC 6.3.3.3). Catalysed by dethiobiotin synthetase: bioD (J4G78_10910).
5) Dethiobiotin => Biotin. Dethiobiotin + Sulfur donor + 2 S-Adenosyl-L-methionine + 2 e- + 2 H+ <=> Biotin + 2 L-Methionine + 2 5'-Deoxyadenosine (R01078, EC 2.8.1.6). Catalysed by biotin synthase: bioB (J4G78_01320).

Reaction sequence 6
1) GTP => (8S)-3',8-Cyclo-7,8-dihydroguanosine 5'-triphosphate. GTP + S-Adenosyl-L-methionine + Reduced acceptor <=> (8S)-3',8-Cyclo-7,8-dihydroguanosine 5'-triphosphate + 5'-Deoxyadenosine + L-Methionine + Acceptor (R09394, EC 4.1.99.22). Catalysed by GTP 3',8-cyclase: moaA (J4G78_00640).
2) (8S)-3',8-Cyclo-7,8-dihydroguanosine 5'-triphosphate => Precursor Z. (8S)-3',8-Cyclo-7,8-dihydroguanosine 5'-triphosphate + H2O <=> Precursor Z + Diphosphate (R11372, EC 4.6.1.17). Catalysed by cyclic pyranopterin monophosphate synthase: moaC (J4G78_00265).
3) Precursor Z => Molybdopterin. Precursor Z + 2 Thiocarboxy-[sulfur-carrier protein] <=> Molybdopterin + 2 Sulfur-carrier protein (R09395, EC 2.8.1.12). Catalysed by molybdopterin synthase catalytic subunit: J4G78_02860.
4) Molybdopterin => Adenylated molybdopterin. ATP + Molybdopterin <=> Diphosphate + Adenylated molybdopterin (R09726, EC 2.7.7.75). Catalysed by molybdopterin adenylyltransferase: moaB (J4G78_00415).
5) Adenylated molybdopterin => Molybdoenzyme molybdenum cofactor. Adenylated molybdopterin + Molybdate <=> Molybdoenzyme molybdenum cofactor + AMP + H2O (R09735, EC 2.10.1.1). Catalysed by molybdopterin molybdotransferase: J4G78_00260.

Reaction sequence 7
1) IMP => N6-(1,2-Dicarboxyethyl)-AMP. GTP + IMP + L-Aspartate <=> GDP + Orthophosphate + N6-(1,2-Dicarboxyethyl)-AMP (R01135, EC 6.3.4.4). Catalysed by adenylosuccinate synthase: J4G78_07725.
2) N6-(1,2-Dicarboxyethyl)-AMP => AMP. N6-(1,2-Dicarboxyethyl)-AMP <=> Fumarate + AMP (R01083, EC 4.3.2.2). Catalysed by adenylosuccinate lyase: J4G78_17815.
3) AMP => ADP. ATP + AMP <=> 2 ADP (R00127, EC 2.7.4.3). Catalysed by adenylate kinase: J4G78_15925.
4) ADP => ATP. ATP + NDP <=> ADP + Nucleoside triphosphate (R00331, EC 2.7.4.6). Catalysed by nucleoside-diphosphate kinase: ndk.

Reaction sequence 8
1) Octanoyl-[acp] => [Lipoyl-carrier protein E2]-N6-octanoyl-L-lysine. Octanoyl-[acp] + Lipoyl-carrier protein E2 <=> [Lipoyl-carrier protein E2]-N6-octanoyl-L-lysine + Acyl-carrier protein (R12427, EC 2.3.1.181). Catalysed by lipoyl(octanoyl) transferase: lipB (J4G78_02700).
2) [Lipoyl-carrier protein E2]-N6-octanoyl-L-lysine => Enzyme N6-(dihydrolipoyl)lysine. [Lipoyl-carrier protein E2]-N6-octanoyl-L-lysine + [Fe-S] cluster scaffold protein carrying a [4Fe-4S]2+ cluster + 2 S-Adenosyl-L-methionine + 2 Reduced [2Fe-2S] ferredoxin + 8 H+ <=> Enzyme N6-(dihydrolipoyl)lysine + [Fe-S] cluster scaffold protein + 2 Hydrogen sulfide + 4 Fe2+ + 2 L-Methionine + 2 5'-Deoxyadenosine + 2 Oxidized [2Fe-2S] ferredoxin (R12423, EC 2.8.1.8). Catalysed by lipoyl synthase: lipA (J4G78_00955).
3) From the substrate of step 1: Octanoyl-[acp] => [Glycine cleavage system H]-N6-octanoyl-L-lysine. Octanoyl-[acp] + Glycine cleavage system H <=> [Glycine cleavage system H]-N6-octanoyl-L-lysine + Acyl-carrier protein (R12428, EC 2.3.1.181). Catalysed by lipoyl(octanoyl) transferase: lipB.
4) [Glycine cleavage system H]-N6-octanoyl-L-lysine => Dihydrolipoylprotein. [Glycine cleavage system H]-N6-octanoyl-L-lysine + [Fe-S] cluster scaffold protein carrying a [4Fe-4S]2+ cluster + 2 S-Adenosyl-L-methionine + 2 Reduced [2Fe-2S] ferredoxin + 8 H+ <=> Dihydrolipoylprotein + [Fe-S] cluster scaffold protein + 2 Hydrogen sulfide + 4 Fe2+ + 2 L-Methionine + 2 5'-Deoxyadenosine + 2 Oxidized [2Fe-2S] ferredoxin (R12424, EC 2.8.1.8). Catalysed by lipoyl synthase: lipA.

Reaction sequence 9
1) L-Glutamate => gamma-L-Glutamyl-L-cysteine. ATP + L-Glutamate + L-Cysteine <=> ADP + Orthophosphate + gamma-L-Glutamyl-L-cysteine (R00894, EC 6.3.2.2). Catalysed by glutamate---cysteine ligase: J4G78_08670.
2) gamma-L-Glutamyl-L-cysteine => Glutathione. ATP + gamma-L-Glutamyl-L-cysteine + Glycine <=> ADP + Orthophosphate + Glutathione (R00497, EC 6.3.2.3). Catalysed by glutathione synthase: gshB (J4G78_15630).

Reaction sequence 10 (genes listed for only part of it)
1) Cob(II)yrinate a,c diamide => Adenosyl cobyrinate a,c diamide. 2 ATP + 2 Cob(II)yrinate a,c diamide + [Reduced NADPH---hemoprotein reductase] <=> 2 Triphosphate + 2 Adenosyl cobyrinate a,c diamide + [Oxidized NADPH---hemoprotein reductase] (R12184, EC 2.5.1.17). Catalysed by cob(I)alamin adenosyltransferase: J4G78_14160; cob(I)alamin adenosyltransferase: cobO (J4G78_04095).
2) Adenosyl cobyrinate a,c diamide => Adenosyl cobyrinate hexaamide. Adenosyl cobyrinate a,c diamide + 4 L-Glutamine + 4 ATP + 4 H2O <=> Adenosyl cobyrinate hexaamide + 4 L-Glutamate + 4 Orthophosphate + 4 ADP (R05225, EC 6.3.5.10). Catalysed by adenosylcobyric acid synthase: J4G78_04070.
3) Adenosyl cobyrinate hexaamide => Adenosyl cobinamide. ATP + Adenosyl cobyrinate hexaamide + (R)-1-Aminopropan-2-ol <=> ADP + Orthophosphate + Adenosyl cobinamide (R07302, EC 6.3.1.10). Catalysed by adenosylcobinamide-phosphate synthase: cobD (J4G78_04075).
4) Adenosyl cobinamide => Adenosyl cobinamide phosphate. Adenosyl cobinamide + ATP <=> Adenosyl cobinamide phosphate + ADP (R05221, EC 2.7.1.156). Catalysed by adenosylcobinamide kinase / adenosylcobinamide-phosphate guanylyltransferase: cobU (J4G78_04110). Alternatively: Adenosyl cobinamide + GTP <=> Adenosyl cobinamide phosphate + GDP (R06558, EC 2.7.1.156). Catalysed by adenosylcobinamide kinase / adenosylcobinamide-phosphate guanylyltransferase: cobU.
* Alternative to steps 3-4: Adenosyl cobyrinate hexaamide => Adenosyl cobinamide phosphate. Adenosyl cobyrinate hexaamide + D-1-Aminopropan-2-ol O-phosphate + ATP <=> Adenosyl cobinamide phosphate + ADP + Orthophosphate (R06529, EC 6.3.1.10). Catalysed by adenosylcobinamide-phosphate synthase: cobD.
5) Adenosyl cobinamide phosphate => Adenosine-GDP-cobinamide. Adenosyl cobinamide phosphate + GTP <=> Adenosine-GDP-cobinamide + Diphosphate (R05222, EC 2.7.7.62). Catalysed by adenosylcobinamide kinase / adenosylcobinamide-phosphate guanylyltransferase: cobU.
6) New starting compound: Dimethylbenzimidazole => N1-(5-Phospho-alpha-D-ribosyl)-5,6-dimethylbenzimidazole. Nicotinate D-ribonucleotide + Dimethylbenzimidazole <=> Nicotinate + N1-(5-Phospho-alpha-D-ribosyl)-5,6-dimethylbenzimidazole + H+ (R04148, EC 2.4.2.21). Catalysed by nicotinate-nucleotide--dimethylbenzimidazole phosphoribosyltransferase: cobT (J4G78_04060).
7) N1-(5-Phospho-alpha-D-ribosyl)-5,6-dimethylbenzimidazole => alpha-Ribazole. Reaction R04594.
8) Adenosine-GDP-cobinamide + alpha-Ribazole => Cobamide coenzyme. Cobamide coenzyme + GMP <=> Adenosine-GDP-cobinamide + alpha-Ribazole (R05223, EC 2.7.8.26). Catalysed by adenosylcobinamide-GDP ribazoletransferase: J4G78_04055.

Reaction sequence 11 (genes listed for only part of it)
1) GTP => 2,5-Diamino-6-(5-phospho-D-ribosylamino)pyrimidin-4(3H)-one. GTP + 4 H2O <=> Formate + 2,5-Diamino-6-(5-phospho-D-ribosylamino)pyrimidin-4(3H)-one + 2 Orthophosphate (R00425, EC 3.5.4.25). Catalysed by GTP cyclohydrolase II: ribA (J4G78_05295); 3,4-dihydroxy 2-butanone 4-phosphate synthase / GTP cyclohydrolase II: ribB (J4G78_09700).
2) 2,5-Diamino-6-(5-phospho-D-ribosylamino)pyrimidin-4(3H)-one => 5-Amino-6-(5'-phosphoribosylamino)uracil. 2,5-Diamino-6-(5-phospho-D-ribosylamino)pyrimidin-4(3H)-one + H2O <=> 5-Amino-6-(5'-phosphoribosylamino)uracil + Ammonia (R03459, EC 3.5.4.26). Catalysed by diaminohydroxyphosphoribosylaminopyrimidine deaminase / 5-amino-6-(5-phosphoribosylamino)uracil reductase: ribD (J4G78_11285).
3) 5-Amino-6-(5'-phosphoribosylamino)uracil => 5-Amino-6-(5'-phospho-D-ribitylamino)uracil. 5-Amino-6-(5'-phospho-D-ribitylamino)uracil + NADP+ <=> 5-Amino-6-(5'-phosphoribosylamino)uracil + NADPH + H+ (R03458, EC 1.1.1.193). Catalysed by diaminohydroxyphosphoribosylaminopyrimidine deaminase / 5-amino-6-(5-phosphoribosylamino)uracil reductase: ribD.
4) 5-Amino-6-(5'-phospho-D-ribitylamino)uracil => 5-Amino-6-(1-D-ribitylamino)uracil. Reaction R07280.
5) New starting compound: D-Ribulose 5-phosphate => L-3,4-Dihydroxybutan-2-one 4-phosphate. D-Ribulose 5-phosphate <=> L-3,4-Dihydroxybutan-2-one 4-phosphate + Formate (R07281, EC 4.1.99.12). Catalysed by 3,4-dihydroxy 2-butanone 4-phosphate synthase / GTP cyclohydrolase II: ribB.
6) 5-Amino-6-(1-D-ribitylamino)uracil + L-3,4-Dihydroxybutan-2-one 4-phosphate => 6,7-Dimethyl-8-(D-ribityl)lumazine. 5-Amino-6-(1-D-ribitylamino)uracil + L-3,4-Dihydroxybutan-2-one 4-phosphate <=> 6,7-Dimethyl-8-(D-ribityl)lumazine + 2 H2O + Orthophosphate (R04457, EC 2.5.1.78). Catalysed by 6,7-dimethyl-8-ribityllumazine synthase: J4G78_09705.
7) 6,7-Dimethyl-8-(D-ribityl)lumazine => Riboflavin. 2 6,7-Dimethyl-8-(D-ribityl)lumazine <=> Riboflavin + 5-Amino-6-(1-D-ribitylamino)uracil (R00066, EC 2.5.1.9). Catalysed by riboflavin synthase: J4G78_11290.
8) Riboflavin => FMN. ATP + Riboflavin <=> ADP + FMN (R00549, EC 2.7.1.26). Catalysed by riboflavin kinase / FMN adenylyltransferase: J4G78_09575.
9) FMN => FAD. ATP + FMN <=> Diphosphate + FAD (R00161, EC 2.7.7.2). Catalysed by riboflavin kinase / FMN adenylyltransferase: J4G78_09575.

Reaction sequence 12 (genes listed for only part of it)
1) L-Glutamate => L-Glutamyl-tRNA(Glu). tRNA(Glu) + L-Glutamate + ATP <=> L-Glutamyl-tRNA(Glu) + Diphosphate + AMP (R05578, EC 6.1.1.17). Catalysed by glutamyl-tRNA synthetase: J4G78_00245, J4G78_11270.
2) L-Glutamyl-tRNA(Glu) => (S)-4-Amino-5-oxopentanoate. Reaction R04109.
3) (S)-4-Amino-5-oxopentanoate => 5-Aminolevulinate. Reaction R02272.
4) 5-Aminolevulinate => Porphobilinogen. 2 5-Aminolevulinate <=> Porphobilinogen + 2 H2O (R00036, EC 4.2.1.24). Catalysed by porphobilinogen synthase: hemB (J4G78_12695).
5) Porphobilinogen => Hydroxymethylbilane. 4 Porphobilinogen + H2O <=> Hydroxymethylbilane + 4 Ammonia (R00084, EC 2.5.1.61). Catalysed by hydroxymethylbilane synthase: hemC (J4G78_09245).
6) Hydroxymethylbilane => Uroporphyrinogen III. Hydroxymethylbilane <=> Uroporphyrinogen III + H2O (R03165, EC 4.2.1.75). Catalysed by uroporphyrinogen-III synthase: J4G78_09240.
7) Uroporphyrinogen III => Coproporphyrinogen III. Uroporphyrinogen III <=> Coproporphyrinogen III + 4 CO2 (R03197, EC 4.1.1.37). Catalysed by uroporphyrinogen decarboxylase: J4G78_10770.
8) Coproporphyrinogen III => Protoporphyrinogen IX. Coproporphyrinogen III + Oxygen <=> Protoporphyrinogen IX + 2 CO2 + 2 H2O (R03220, EC 1.3.3.3). Catalysed by coproporphyrinogen III oxidase: hemF (J4G78_02685). Alternatively: Coproporphyrinogen III + 2 S-Adenosyl-L-methionine <=> Protoporphyrinogen IX + 2 CO2 + 2 L-Methionine + 2 5'-Deoxyadenosine (R06895, EC 1.3.98.3). Catalysed by oxygen-independent coproporphyrinogen III oxidase: hemN (J4G78_04145).
9) Protoporphyrinogen IX => Protoporphyrin. Reaction R03222 or R09489 or R12605.
10) Protoporphyrin => Heme. Protoporphyrin + Fe2+ <=> Heme + 2 H+ (R00310, EC 4.98.1.1). Catalysed by protoporphyrin/coproporphyrin ferrochelatase: J4G78_14300.

Reaction sequence 13 (genes listed for only part of it)
1) Malonyl-[acyl-carrier protein] => Malonyl-[acp] methyl ester. Reaction R09543.
2) Malonyl-[acp] methyl ester => 3-Ketoglutaryl-[acp] methyl ester. Malonyl-[acp] methyl ester + Malonyl-[acyl-carrier protein] <=> 3-Ketoglutaryl-[acp] methyl ester + CO2 + Acyl-carrier protein (R10115, EC 2.3.1.179). Catalysed by 3-oxoacyl-[acyl-carrier-protein] synthase II: fabF (J4G78_01920).
3) 3-Ketoglutaryl-[acp] methyl ester => 3-Hydroxyglutaryl-[acp] methyl ester. 3-Ketoglutaryl-[acp] methyl ester + NADPH + H+ <=> 3-Hydroxyglutaryl-[acp] methyl ester + NADP+ (R10116, EC 1.1.1.100). Catalysed by 3-oxoacyl-[acyl-carrier protein] reductase: fabG (J4G78_01935), J4G78_03400, J4G78_06965, J4G78_09030, J4G78_09610, J4G78_09865, J4G78_09910, J4G78_12845.

Name of this pathway: Biosynthesis of cofactors - Parasphingorhabdus cellanae
KEGG pathway parj01240
Class: Pathway map
